modelKMX_SOD (edkerk/pcSecYeastSpecies): Reactions with no subsystem (part 30 of 106)
Organism: an organism or community that the file does not name
17127 reactions and 738 genes.

6351. KLMA 50267 M9 cycle accumulation
   KLMA_50267_M9_misf -> KLMA_50267_M9_misf2  (endoplasmic reticulum)

6352. KLMA 50267 M8 GLNG Golgi N linked glycosylation I sec Och1p complex
   GDP-alpha-D-mannose[Golgi] + KLMA 50267 M8[Golgi] -> GDP[Golgi] + KLMA 50267 M8 GNG G1[Golgi]  (Golgi)

6353. KLMA 50267 M8 GLNG Golgi N linked glycosylation II sec MPOLI complex
   GDP-alpha-D-mannose[Golgi] + KLMA 50267 M8 GNG G1[Golgi] -> GDP[Golgi] + KLMA 50267 M8 GNG G2[Golgi]  (Golgi)

6354. KLMA 50267 M8 GLNG Golgi N linked glycosylation III sec MPoLII complex
   7.8 GDP-alpha-D-mannose[Golgi] + KLMA 50267 M8 GNG G2[Golgi] -> 7.8 GDP[Golgi] + KLMA 50267 M8 GNG G3[Golgi]  (Golgi)

6355. KLMA 50267 M8 GLNG Golgi N linked glycosylation II sec Mnn1p Mnn2p Mnn5p complex
   GDP-alpha-D-mannose[Golgi] + KLMA 50267 M8 GNG G3[Golgi] -> GDP[Golgi] + KLMA 50267 M8 GNG G4[Golgi]  (Golgi)

6356. KLMA_50267_M8_GNG_G4 Mature
   KLMA 50267 M8 GNG G4[Golgi] -> KLMA 50267 M8 GNG G4 mature[Golgi]  (Golgi)

6357. KLMA_50271_ERAD2B
   KLMA_50271_misf -> KLMA_50271_misf_G1  (endoplasmic reticulum)

6358. KLMA_50271_ER no real function3
   KLMA_50271_misf_G1 -> KLMA_50271_misf_G2  (endoplasmic reticulum)

6359. KLMA_50271_ER no real function4
   KLMA_50271_misf_G2 -> KLMA_50271_misf_G3  (endoplasmic reticulum)

6360. KLMA 50271 GPImisfoldII
   KLMA_50271_misf_G3 -> KLMA_50271_misf_G4  (endoplasmic reticulum)

6361. KLMA_50271_Survaliancecplx formation of misfoled protein_Yos9p_Hrd3p_Hrd1p_Usa1p_Der1p
   KLMA_50271_misf_G4 -> KLMA_50271_misf_G5  (endoplasmic reticulum)

6362. KLMA 50271 ERAD sec Dsk2p Rad23p Uba1p complex
   KLMA 50271 misf G6 -> KLMA 50271 misfolding  (cytoplasm)

6363. KLMA_50271_degradation_misfolding_c
   KLMA 50271 misfolding -> KLMA 50271 subunit  (cytoplasm)

6364. r_KLMA_50271_subunit_degradation
   447 ATP + 447 H2O + KLMA 50271 subunit -> 447 H+ + 447 ADP + 447 phosphate + 19 L-glycine + 21 L-serine + 15 L-glutamate + 13 L-glutamine + 5 L-aspartate + 32 L-alanine + 9 L-asparagine + 9 L-arginine + 18 L-threonine + 4 L-cysteine + 7 L-tryptophan + 8 L-methionine + 46 L-leucine + 22 L-valine + 22 L-isoleucine + 25 L-lysine + 12 L-proline + 10 L-histidine + 23 L-phenylalanine + 25 L-tyrosine  (cytoplasm)

6365. KLMA_50271_cycle_accumulation
   KLMA_50271_misf -> KLMA_50271_misf2  (endoplasmic reticulum)

6366. KLMA_50271 Mature
   KLMA_50271[Golgi] -> KLMA 50271 mature[Golgi]  (Golgi)

6367. KLMA_50274 folding into m
   KLMA 50274 peptide -> KLMA 50274 folding  (mitochondrion)

6368. KLMA_50274 Misfolding
   KLMA 50274 folding -> KLMA 50274 misfolding  (mitochondrion)

6369. KLMA_50274 Misfolding
   KLMA 50274 misfolding -> KLMA 50274 subunit  (mitochondrion)

6370. KLMA_50278_ERAD2B
   KLMA_50278_misf -> KLMA_50278_misf_G1  (endoplasmic reticulum)

6371. KLMA_50278_ER no real function3
   KLMA_50278_misf_G1 -> KLMA_50278_misf_G2  (endoplasmic reticulum)

6372. KLMA_50278_ER no real function4
   KLMA_50278_misf_G2 -> KLMA_50278_misf_G3  (endoplasmic reticulum)

6373. KLMA 50278 GPImisfoldII
   KLMA_50278_misf_G3 -> KLMA_50278_misf_G4  (endoplasmic reticulum)

6374. KLMA_50278_Survaliancecplx formation of misfoled protein_Yos9p_Hrd3p_Hrd1p_Usa1p_Der1p
   KLMA_50278_misf_G4 -> KLMA_50278_misf_G5  (endoplasmic reticulum)

6375. KLMA 50278 ERAD sec Dsk2p Rad23p Uba1p complex
   KLMA 50278 misf G6 -> KLMA 50278 misfolding  (cytoplasm)

6376. KLMA_50278_degradation_misfolding_c
   KLMA 50278 misfolding -> KLMA 50278 subunit  (cytoplasm)

6377. r_KLMA_50278_subunit_degradation
   794 ATP + 794 H2O + KLMA 50278 subunit -> 794 H+ + 794 ADP + 794 phosphate + 35 L-glycine + 53 L-serine + 30 L-glutamate + 14 L-glutamine + 23 L-aspartate + 37 L-alanine + 22 L-asparagine + 25 L-arginine + 34 L-threonine + 13 L-cysteine + 23 L-tryptophan + 17 L-methionine + 50 L-leucine + 41 L-valine + 46 L-isoleucine + 35 L-lysine + 25 L-proline + 6 L-histidine + 46 L-phenylalanine + 37 L-tyrosine  (cytoplasm)

6378. KLMA_50278_cycle_accumulation
   KLMA_50278_misf -> KLMA_50278_misf2  (endoplasmic reticulum)

6379. KLMA_50278 Mature
   KLMA_50278[Golgi] -> KLMA 50278 mature[Golgi]  (Golgi)

6380. KLMA 50284 M9 ERAD2B
   KLMA_50284_M9_misf -> KLMA_50284_M9_misf_G1  (endoplasmic reticulum)

6381. KLMA 50284 M9 GPImisfoldII
   KLMA_50284_M9_misf_G3 -> KLMA_50284_M9_misf_G4  (endoplasmic reticulum)

6382. KLMA 50284 M9 sec Cue1p Ubc6p Ubc7p Hrd1p Hrd3p Der1p complex
   KLMA_50284_M9_misf_G4 -> KLMA_50284_M9_misf_G5  (endoplasmic reticulum)

6383. KLMA 50284 M9 ERADM2 sec Cue1p Ubc6p Ubc7p Doa10p complex
   KLMA_50284_M9_misf_G4 -> KLMA_50284_M9_misf_G5  (endoplasmic reticulum)

6384. KLMA_50284_degradation_misfolding_c
   KLMA 50284 misfolding -> KLMA 50284 subunit  (cytoplasm)

6385. r_KLMA_50284_subunit_degradation
   384 ATP + 384 H2O + KLMA 50284 subunit -> 384 H+ + 384 ADP + 384 phosphate + 14 L-glycine + 15 L-serine + 15 L-glutamate + 13 L-glutamine + 8 L-aspartate + 22 L-alanine + 8 L-asparagine + 9 L-arginine + 12 L-threonine + 6 L-cysteine + 11 L-tryptophan + 11 L-methionine + 30 L-leucine + 15 L-valine + 13 L-isoleucine + 17 L-lysine + 15 L-proline + 17 L-histidine + 27 L-phenylalanine + 19 L-tyrosine  (cytoplasm)

6386. KLMA 50284 M9 cycle accumulation
   KLMA_50284_M9_misf -> KLMA_50284_M9_misf2  (endoplasmic reticulum)

6387. KLMA 50284 M8 GLNG Golgi N linked glycosylation I sec Och1p complex
   GDP-alpha-D-mannose[Golgi] + KLMA 50284 M8[Golgi] -> GDP[Golgi] + KLMA 50284 M8 GNG G1[Golgi]  (Golgi)

6388. KLMA 50284 M8 GLNG Golgi N linked glycosylation II sec MPOLI complex
   GDP-alpha-D-mannose[Golgi] + KLMA 50284 M8 GNG G1[Golgi] -> GDP[Golgi] + KLMA 50284 M8 GNG G2[Golgi]  (Golgi)

6389. KLMA 50284 M8 GLNG Golgi N linked glycosylation III sec MPoLII complex
   7.8 GDP-alpha-D-mannose[Golgi] + KLMA 50284 M8 GNG G2[Golgi] -> 7.8 GDP[Golgi] + KLMA 50284 M8 GNG G3[Golgi]  (Golgi)

6390. KLMA 50284 M8 GLNG Golgi N linked glycosylation II sec Mnn1p Mnn2p Mnn5p complex
   GDP-alpha-D-mannose[Golgi] + KLMA 50284 M8 GNG G3[Golgi] -> GDP[Golgi] + KLMA 50284 M8 GNG G4[Golgi]  (Golgi)

6391. KLMA_50284_M8_GNG_G4 Mature
   KLMA 50284 M8 GNG G4[Golgi] -> KLMA 50284 M8 GNG G4 mature[Golgi]  (Golgi)

6392. KLMA_50284_M8_GNG_G4_mature_GLER3_final demand
   KLMA_50284_mature -> KLMA_50284_folding  (endoplasmic reticulum)

6393. KLMA 50290 M9 ERAD2B
   KLMA_50290_M9_misf -> KLMA_50290_M9_misf_G1  (endoplasmic reticulum)

6394. KLMA 50290 M9 GPImisfoldII
   KLMA_50290_M9_misf_G3 -> KLMA_50290_M9_misf_G4  (endoplasmic reticulum)

6395. KLMA_50290_M9_Survaliancecplx formation of misfoled protein_Yos9p_Hrd3p_Hrd1p_Usa1p_Der1p
   KLMA_50290_M9_misf_G4 -> KLMA_50290_M9_misf_G5  (endoplasmic reticulum)

6396. KLMA_50290_degradation_misfolding_c
   KLMA 50290 misfolding -> KLMA 50290 subunit  (cytoplasm)

6397. r_KLMA_50290_subunit_degradation
   1842 ATP + 1842 H2O + KLMA 50290 subunit -> 1842 H+ + 1842 ADP + 1842 phosphate + 69 L-glycine + 156 L-serine + 91 L-glutamate + 41 L-glutamine + 74 L-aspartate + 77 L-alanine + 75 L-asparagine + 62 L-arginine + 74 L-threonine + 20 L-cysteine + 17 L-tryptophan + 25 L-methionine + 140 L-leucine + 88 L-valine + 103 L-isoleucine + 80 L-lysine + 62 L-proline + 26 L-histidine + 83 L-phenylalanine + 55 L-tyrosine  (cytoplasm)

6398. KLMA 50290 M9 cycle accumulation
   KLMA_50290_M9_misf -> KLMA_50290_M9_misf2  (endoplasmic reticulum)

6399. KLMA 50290 M8 GLNG Golgi N linked glycosylation I sec Och1p complex
   8 GDP-alpha-D-mannose[Golgi] + KLMA 50290 M8[Golgi] -> 8 GDP[Golgi] + KLMA 50290 M8 GNG G1[Golgi]  (Golgi)

6400. KLMA 50290 M8 GLNG Golgi N linked glycosylation II sec MPOLI complex
   8 GDP-alpha-D-mannose[Golgi] + KLMA 50290 M8 GNG G1[Golgi] -> 8 GDP[Golgi] + KLMA 50290 M8 GNG G2[Golgi]  (Golgi)

6401. KLMA 50290 M8 GLNG Golgi N linked glycosylation III sec MPoLII complex
   62.4 GDP-alpha-D-mannose[Golgi] + KLMA 50290 M8 GNG G2[Golgi] -> 62.4 GDP[Golgi] + KLMA 50290 M8 GNG G3[Golgi]  (Golgi)

6402. KLMA 50290 M8 GLNG Golgi N linked glycosylation II sec Mnn1p Mnn2p Mnn5p complex
   8 GDP-alpha-D-mannose[Golgi] + KLMA 50290 M8 GNG G3[Golgi] -> 8 GDP[Golgi] + KLMA 50290 M8 GNG G4[Golgi]  (Golgi)

6403. KLMA_50290_M8_GNG_G4 Mature
   KLMA 50290 M8 GNG G4[Golgi] -> KLMA 50290 M8 GNG G4 mature[Golgi]  (Golgi)

6404. KLMA_50295 folding into n
   KLMA 50295 peptide -> KLMA 50295 folding  (nucleus)

6405. KLMA_50295 Misfolding
   KLMA 50295 folding -> KLMA 50295 misfolding  (nucleus)

6406. KLMA_50295 Misfolding
   KLMA 50295 misfolding -> KLMA 50295 subunit  (nucleus)

6407. KLMA_50297 folding into m
   KLMA 50297 peptide -> KLMA 50297 folding  (mitochondrion)

6408. KLMA_50297 Misfolding
   KLMA 50297 folding -> KLMA 50297 misfolding  (mitochondrion)

6409. KLMA_50297 Misfolding
   KLMA 50297 misfolding -> KLMA 50297 subunit  (mitochondrion)

6410. KLMA_50301 folding into m
   KLMA 50301 peptide -> KLMA 50301 folding  (mitochondrion)

6411. KLMA_50301 Misfolding
   KLMA 50301 folding -> KLMA 50301 misfolding  (mitochondrion)

6412. KLMA_50301 Misfolding
   KLMA 50301 misfolding -> KLMA 50301 subunit  (mitochondrion)

6413. KLMA 50327 OG M1 M9 ERAD2B
   KLMA_50327_OG_M1_M9_misf -> KLMA_50327_OG_M1_M9_misf_G1  (endoplasmic reticulum)

6414. KLMA 50327 OG M1 M9 GPImisfoldII
   KLMA_50327_OG_M1_M9_misf_G3 -> KLMA_50327_OG_M1_M9_misf_G4  (endoplasmic reticulum)

6415. KLMA_50327_OG_M1_M9_Survaliancecplx formation of misfoled protein_Yos9p_Hrd3p_Hrd1p_Usa1p_Der1p
   KLMA_50327_OG_M1_M9_misf_G4 -> KLMA_50327_OG_M1_M9_misf_G5  (endoplasmic reticulum)

6416. KLMA_50327_degradation_misfolding_c
   KLMA 50327 misfolding -> KLMA 50327 subunit  (cytoplasm)

6417. r_KLMA_50327_subunit_degradation
   750 ATP + 750 H2O + KLMA 50327 subunit -> 750 H+ + 750 ADP + 750 phosphate + 43 L-glycine + 45 L-serine + 22 L-glutamate + 15 L-glutamine + 24 L-aspartate + 38 L-alanine + 28 L-asparagine + 14 L-arginine + 29 L-threonine + 14 L-cysteine + 14 L-tryptophan + 13 L-methionine + 64 L-leucine + 49 L-valine + 39 L-isoleucine + 30 L-lysine + 19 L-proline + 11 L-histidine + 42 L-phenylalanine + 25 L-tyrosine  (cytoplasm)

6418. KLMA 50327 OG M1 M9 cycle accumulation
   KLMA_50327_OG_M1_M9_misf -> KLMA_50327_OG_M1_M9_misf2  (endoplasmic reticulum)

6419. KLMA 50327 OG M1 M8 GLNG Golgi N linked glycosylation I sec Och1p complex
   5 GDP-alpha-D-mannose[Golgi] + KLMA 50327 OG M1 M8[Golgi] -> 5 GDP[Golgi] + KLMA 50327 OG M1 M8 GNG G1[Golgi]  (Golgi)

6420. KLMA 50327 OG M1 M8 GLNG Golgi N linked glycosylation II sec MPOLI complex
   5 GDP-alpha-D-mannose[Golgi] + KLMA 50327 OG M1 M8 GNG G1[Golgi] -> 5 GDP[Golgi] + KLMA 50327 OG M1 M8 GNG G2[Golgi]  (Golgi)

6421. KLMA 50327 OG M1 M8 GLNG Golgi N linked glycosylation III sec MPoLII complex
   39 GDP-alpha-D-mannose[Golgi] + KLMA 50327 OG M1 M8 GNG G2[Golgi] -> 39 GDP[Golgi] + KLMA 50327 OG M1 M8 GNG G3[Golgi]  (Golgi)

6422. KLMA 50327 OG M1 M8 GLNG Golgi N linked glycosylation II sec Mnn1p Mnn2p Mnn5p complex
   5 GDP-alpha-D-mannose[Golgi] + KLMA 50327 OG M1 M8 GNG G3[Golgi] -> 5 GDP[Golgi] + KLMA 50327 OG M1 M8 GNG G4[Golgi]  (Golgi)

6423. KLMA 50327 OG M1 M8 GNG G4 GLOG Golgi O linked manosylation I sec Kre2p ktr1p ktr3p complex
   3 GDP-alpha-D-mannose[Golgi] + KLMA 50327 OG M1 M8 GNG G4[Golgi] -> 3 GDP[Golgi] + KLMA 50327 OG M1 M8 GNG G4 GOG G1[Golgi]  (Golgi)

6424. KLMA 50327 OG M1 M8 GNG G4 GLOG Golgi O linked manosylation II sec Mnn1p complex
   2 GDP-alpha-D-mannose[Golgi] + KLMA 50327 OG M1 M8 GNG G4 GOG G1[Golgi] -> 2 GDP[Golgi] + KLMA 50327 OG M1 M8 GNG G4 GOG G2[Golgi]  (Golgi)

6425. KLMA_50327_OG_M1_M8_GNG_G4_GOG_G2 Mature
   KLMA 50327 OG M1 M8 GNG G4 GOG G2[Golgi] -> KLMA 50327 OG M1 M8 GNG G4 GOG G2 mature[Golgi]  (Golgi)

6426. KLMA_50332_ERAD2B
   KLMA_50332_misf -> KLMA_50332_misf_G1  (endoplasmic reticulum)

6427. KLMA_50332_ER no real function3
   KLMA_50332_misf_G1 -> KLMA_50332_misf_G2  (endoplasmic reticulum)

6428. KLMA_50332_ER no real function4
   KLMA_50332_misf_G2 -> KLMA_50332_misf_G3  (endoplasmic reticulum)

6429. KLMA 50332 GPImisfoldII
   KLMA_50332_misf_G3 -> KLMA_50332_misf_G4  (endoplasmic reticulum)

6430. KLMA_50332_Survaliancecplx formation of misfoled protein_Yos9p_Hrd3p_Hrd1p_Usa1p_Der1p
   KLMA_50332_misf_G4 -> KLMA_50332_misf_G5  (endoplasmic reticulum)

6431. KLMA 50332 ERAD sec Dsk2p Rad23p Uba1p complex
   KLMA 50332 misf G6 -> KLMA 50332 misfolding  (cytoplasm)

6432. KLMA_50332_degradation_misfolding_c
   KLMA 50332 misfolding -> KLMA 50332 subunit  (cytoplasm)

6433. r_KLMA_50332_subunit_degradation
   768 ATP + 768 H2O + KLMA 50332 subunit -> 768 H+ + 768 ADP + 768 phosphate + 37 L-glycine + 39 L-serine + 31 L-glutamate + 16 L-glutamine + 32 L-aspartate + 39 L-alanine + 32 L-asparagine + 26 L-arginine + 33 L-threonine + 7 L-cysteine + 24 L-tryptophan + 14 L-methionine + 55 L-leucine + 46 L-valine + 29 L-isoleucine + 40 L-lysine + 15 L-proline + 8 L-histidine + 37 L-phenylalanine + 32 L-tyrosine  (cytoplasm)

6434. KLMA_50332_cycle_accumulation
   KLMA_50332_misf -> KLMA_50332_misf2  (endoplasmic reticulum)

6435. KLMA_50332 Mature
   KLMA_50332[Golgi] -> KLMA 50332 mature[Golgi]  (Golgi)

6436. KLMA_50333 folding into m
   KLMA 50333 peptide -> KLMA 50333 folding  (mitochondrion)

6437. KLMA_50333 Misfolding
   KLMA 50333 folding -> KLMA 50333 misfolding  (mitochondrion)

6438. KLMA_50333 Misfolding
   KLMA 50333 misfolding -> KLMA 50333 subunit  (mitochondrion)

6439. KLMA_50360_ERAD2B
   KLMA_50360_misf -> KLMA_50360_misf_G1  (endoplasmic reticulum)

6440. KLMA_50360_ER no real function3
   KLMA_50360_misf_G1 -> KLMA_50360_misf_G2  (endoplasmic reticulum)

6441. KLMA_50360_ER no real function4
   KLMA_50360_misf_G2 -> KLMA_50360_misf_G3  (endoplasmic reticulum)

6442. KLMA 50360 GPImisfoldII
   KLMA_50360_misf_G3 -> KLMA_50360_misf_G4  (endoplasmic reticulum)

6443. KLMA_50360_Survaliancecplx formation of misfoled protein_Yos9p_Hrd3p_Hrd1p_Usa1p_Der1p
   KLMA_50360_misf_G4 -> KLMA_50360_misf_G5  (endoplasmic reticulum)

6444. KLMA 50360 ERAD sec Dsk2p Rad23p Uba1p complex
   KLMA 50360 misf G6 -> KLMA 50360 misfolding  (cytoplasm)

6445. KLMA_50360_degradation_misfolding_c
   KLMA 50360 misfolding -> KLMA 50360 subunit  (cytoplasm)

6446. r_KLMA_50360_subunit_degradation
   735 ATP + 735 H2O + KLMA 50360 subunit -> 735 H+ + 735 ADP + 735 phosphate + 53 L-glycine + 46 L-serine + 24 L-glutamate + 16 L-glutamine + 19 L-aspartate + 41 L-alanine + 16 L-asparagine + 18 L-arginine + 37 L-threonine + 14 L-cysteine + 13 L-tryptophan + 21 L-methionine + 41 L-leucine + 51 L-valine + 41 L-isoleucine + 27 L-lysine + 19 L-proline + 4 L-histidine + 42 L-phenylalanine + 24 L-tyrosine  (cytoplasm)

6447. KLMA_50360_cycle_accumulation
   KLMA_50360_misf -> KLMA_50360_misf2  (endoplasmic reticulum)

6448. KLMA_50360 Mature
   KLMA_50360[Golgi] -> KLMA 50360 mature[Golgi]  (Golgi)

6449. KLMA_50361_ERAD2B
   KLMA_50361_misf -> KLMA_50361_misf_G1  (endoplasmic reticulum)

6450. KLMA_50361_ER no real function3
   KLMA_50361_misf_G1 -> KLMA_50361_misf_G2  (endoplasmic reticulum)

6451. KLMA_50361_ER no real function4
   KLMA_50361_misf_G2 -> KLMA_50361_misf_G3  (endoplasmic reticulum)

6452. KLMA 50361 GPImisfoldII
   KLMA_50361_misf_G3 -> KLMA_50361_misf_G4  (endoplasmic reticulum)

6453. KLMA_50361_Survaliancecplx formation of misfoled protein_Yos9p_Hrd3p_Hrd1p_Usa1p_Der1p
   KLMA_50361_misf_G4 -> KLMA_50361_misf_G5  (endoplasmic reticulum)

6454. KLMA 50361 ERAD sec Dsk2p Rad23p Uba1p complex
   KLMA 50361 misf G6 -> KLMA 50361 misfolding  (cytoplasm)

6455. KLMA_50361_degradation_misfolding_c
   KLMA 50361 misfolding -> KLMA 50361 subunit  (cytoplasm)

6456. r_KLMA_50361_subunit_degradation
   741 ATP + 741 H2O + KLMA 50361 subunit -> 741 H+ + 741 ADP + 741 phosphate + 51 L-glycine + 43 L-serine + 21 L-glutamate + 16 L-glutamine + 21 L-aspartate + 45 L-alanine + 18 L-asparagine + 20 L-arginine + 36 L-threonine + 14 L-cysteine + 13 L-tryptophan + 22 L-methionine + 39 L-leucine + 49 L-valine + 45 L-isoleucine + 26 L-lysine + 19 L-proline + 7 L-histidine + 42 L-phenylalanine + 24 L-tyrosine  (cytoplasm)

6457. KLMA_50361_cycle_accumulation
   KLMA_50361_misf -> KLMA_50361_misf2  (endoplasmic reticulum)

6458. KLMA_50361 Mature
   KLMA_50361[Golgi] -> KLMA 50361 mature[Golgi]  (Golgi)

6459. KLMA_50362_ERAD2B
   KLMA_50362_misf -> KLMA_50362_misf_G1  (endoplasmic reticulum)

6460. KLMA_50362_ER no real function3
   KLMA_50362_misf_G1 -> KLMA_50362_misf_G2  (endoplasmic reticulum)

6461. KLMA_50362_ER no real function4
   KLMA_50362_misf_G2 -> KLMA_50362_misf_G3  (endoplasmic reticulum)

6462. KLMA 50362 GPImisfoldII
   KLMA_50362_misf_G3 -> KLMA_50362_misf_G4  (endoplasmic reticulum)

6463. KLMA_50362_Survaliancecplx formation of misfoled protein_Yos9p_Hrd3p_Hrd1p_Usa1p_Der1p
   KLMA_50362_misf_G4 -> KLMA_50362_misf_G5  (endoplasmic reticulum)

6464. KLMA 50362 ERAD sec Dsk2p Rad23p Uba1p complex
   KLMA 50362 misf G6 -> KLMA 50362 misfolding  (cytoplasm)

6465. KLMA_50362_degradation_misfolding_c
   KLMA 50362 misfolding -> KLMA 50362 subunit  (cytoplasm)

6466. r_KLMA_50362_subunit_degradation
   534 ATP + 534 H2O + KLMA 50362 subunit -> 534 H+ + 534 ADP + 534 phosphate + 36 L-glycine + 31 L-serine + 16 L-glutamate + 11 L-glutamine + 13 L-aspartate + 28 L-alanine + 9 L-asparagine + 15 L-arginine + 26 L-threonine + 11 L-cysteine + 12 L-tryptophan + 15 L-methionine + 35 L-leucine + 39 L-valine + 26 L-isoleucine + 20 L-lysine + 15 L-proline + 4 L-histidine + 30 L-phenylalanine + 20 L-tyrosine  (cytoplasm)

6467. KLMA_50362_cycle_accumulation
   KLMA_50362_misf -> KLMA_50362_misf2  (endoplasmic reticulum)

6468. KLMA_50362 Mature
   KLMA_50362[Golgi] -> KLMA 50362 mature[Golgi]  (Golgi)

6469. KLMA_50363_ERAD2B
   KLMA_50363_misf -> KLMA_50363_misf_G1  (endoplasmic reticulum)

6470. KLMA_50363_ER no real function3
   KLMA_50363_misf_G1 -> KLMA_50363_misf_G2  (endoplasmic reticulum)

6471. KLMA_50363_ER no real function4
   KLMA_50363_misf_G2 -> KLMA_50363_misf_G3  (endoplasmic reticulum)

6472. KLMA 50363 GPImisfoldII
   KLMA_50363_misf_G3 -> KLMA_50363_misf_G4  (endoplasmic reticulum)

6473. KLMA_50363_Survaliancecplx formation of misfoled protein_Yos9p_Hrd3p_Hrd1p_Usa1p_Der1p
   KLMA_50363_misf_G4 -> KLMA_50363_misf_G5  (endoplasmic reticulum)

6474. KLMA 50363 ERAD sec Dsk2p Rad23p Uba1p complex
   KLMA 50363 misf G6 -> KLMA 50363 misfolding  (cytoplasm)

6475. KLMA_50363_degradation_misfolding_c
   KLMA 50363 misfolding -> KLMA 50363 subunit  (cytoplasm)

6476. r_KLMA_50363_subunit_degradation
   741 ATP + 741 H2O + KLMA 50363 subunit -> 741 H+ + 741 ADP + 741 phosphate + 49 L-glycine + 43 L-serine + 24 L-glutamate + 15 L-glutamine + 22 L-aspartate + 40 L-alanine + 23 L-asparagine + 24 L-arginine + 35 L-threonine + 16 L-cysteine + 12 L-tryptophan + 21 L-methionine + 39 L-leucine + 44 L-valine + 46 L-isoleucine + 24 L-lysine + 18 L-proline + 7 L-histidine + 38 L-phenylalanine + 31 L-tyrosine  (cytoplasm)

6477. KLMA_50363_cycle_accumulation
   KLMA_50363_misf -> KLMA_50363_misf2  (endoplasmic reticulum)

6478. KLMA_50363 Mature
   KLMA_50363[Golgi] -> KLMA 50363 mature[Golgi]  (Golgi)

6479. KLMA_50364_ERAD2B
   KLMA_50364_misf -> KLMA_50364_misf_G1  (endoplasmic reticulum)

6480. KLMA_50364_ER no real function3
   KLMA_50364_misf_G1 -> KLMA_50364_misf_G2  (endoplasmic reticulum)

6481. KLMA_50364_ER no real function4
   KLMA_50364_misf_G2 -> KLMA_50364_misf_G3  (endoplasmic reticulum)

6482. KLMA 50364 GPImisfoldII
   KLMA_50364_misf_G3 -> KLMA_50364_misf_G4  (endoplasmic reticulum)

6483. KLMA_50364_Survaliancecplx formation of misfoled protein_Yos9p_Hrd3p_Hrd1p_Usa1p_Der1p
   KLMA_50364_misf_G4 -> KLMA_50364_misf_G5  (endoplasmic reticulum)

6484. KLMA 50364 ERAD sec Dsk2p Rad23p Uba1p complex
   KLMA 50364 misf G6 -> KLMA 50364 misfolding  (cytoplasm)

6485. KLMA_50364_degradation_misfolding_c
   KLMA 50364 misfolding -> KLMA 50364 subunit  (cytoplasm)

6486. r_KLMA_50364_subunit_degradation
   730 ATP + 730 H2O + KLMA 50364 subunit -> 730 H+ + 730 ADP + 730 phosphate + 52 L-glycine + 42 L-serine + 24 L-glutamate + 12 L-glutamine + 20 L-aspartate + 32 L-alanine + 19 L-asparagine + 24 L-arginine + 34 L-threonine + 14 L-cysteine + 12 L-tryptophan + 20 L-methionine + 47 L-leucine + 48 L-valine + 46 L-isoleucine + 27 L-lysine + 17 L-proline + 9 L-histidine + 37 L-phenylalanine + 27 L-tyrosine  (cytoplasm)

6487. KLMA_50364_cycle_accumulation
   KLMA_50364_misf -> KLMA_50364_misf2  (endoplasmic reticulum)

6488. KLMA_50364 Mature
   KLMA_50364[Golgi] -> KLMA 50364 mature[Golgi]  (Golgi)

6489. KLMA 50368 OG M1 M9 ERAD2B
   KLMA_50368_OG_M1_M9_misf -> KLMA_50368_OG_M1_M9_misf_G1  (endoplasmic reticulum)

6490. KLMA 50368 OG M1 M9 GPImisfoldII
   KLMA_50368_OG_M1_M9_misf_G3 -> KLMA_50368_OG_M1_M9_misf_G4  (endoplasmic reticulum)

6491. KLMA_50368_OG_M1_M9_Survaliancecplx formation of misfoled protein_Yos9p_Hrd3p_Hrd1p_Usa1p_Der1p
   KLMA_50368_OG_M1_M9_misf_G4 -> KLMA_50368_OG_M1_M9_misf_G5  (endoplasmic reticulum)

6492. KLMA_50368_degradation_misfolding_c
   KLMA 50368 misfolding -> KLMA 50368 subunit  (cytoplasm)

6493. r_KLMA_50368_subunit_degradation
   2366 ATP + 2366 H2O + KLMA 50368 subunit -> 2366 H+ + 2366 ADP + 2366 phosphate + 88 L-glycine + 184 L-serine + 107 L-glutamate + 176 L-glutamine + 85 L-aspartate + 128 L-alanine + 112 L-asparagine + 53 L-arginine + 103 L-threonine + 6 L-cysteine + 14 L-tryptophan + 35 L-methionine + 143 L-leucine + 79 L-valine + 68 L-isoleucine + 108 L-lysine + 190 L-proline + 26 L-histidine + 76 L-phenylalanine + 40 L-tyrosine  (cytoplasm)

6494. KLMA 50368 OG M1 M9 cycle accumulation
   KLMA_50368_OG_M1_M9_misf -> KLMA_50368_OG_M1_M9_misf2  (endoplasmic reticulum)

6495. KLMA 50368 OG M1 M8 GLNG Golgi N linked glycosylation I sec Och1p complex
   11 GDP-alpha-D-mannose[Golgi] + KLMA 50368 OG M1 M8[Golgi] -> 11 GDP[Golgi] + KLMA 50368 OG M1 M8 GNG G1[Golgi]  (Golgi)

6496. KLMA 50368 OG M1 M8 GLNG Golgi N linked glycosylation II sec MPOLI complex
   11 GDP-alpha-D-mannose[Golgi] + KLMA 50368 OG M1 M8 GNG G1[Golgi] -> 11 GDP[Golgi] + KLMA 50368 OG M1 M8 GNG G2[Golgi]  (Golgi)

6497. KLMA 50368 OG M1 M8 GLNG Golgi N linked glycosylation III sec MPoLII complex
   85.8 GDP-alpha-D-mannose[Golgi] + KLMA 50368 OG M1 M8 GNG G2[Golgi] -> 85.8 GDP[Golgi] + KLMA 50368 OG M1 M8 GNG G3[Golgi]  (Golgi)

6498. KLMA 50368 OG M1 M8 GLNG Golgi N linked glycosylation II sec Mnn1p Mnn2p Mnn5p complex
   11 GDP-alpha-D-mannose[Golgi] + KLMA 50368 OG M1 M8 GNG G3[Golgi] -> 11 GDP[Golgi] + KLMA 50368 OG M1 M8 GNG G4[Golgi]  (Golgi)

6499. KLMA 50368 OG M1 M8 GNG G4 GLOG Golgi O linked manosylation I sec Kre2p ktr1p ktr3p complex
   18 GDP-alpha-D-mannose[Golgi] + KLMA 50368 OG M1 M8 GNG G4[Golgi] -> 18 GDP[Golgi] + KLMA 50368 OG M1 M8 GNG G4 GOG G1[Golgi]  (Golgi)

6500. KLMA 50368 OG M1 M8 GNG G4 GLOG Golgi O linked manosylation II sec Mnn1p complex
   12 GDP-alpha-D-mannose[Golgi] + KLMA 50368 OG M1 M8 GNG G4 GOG G1[Golgi] -> 12 GDP[Golgi] + KLMA 50368 OG M1 M8 GNG G4 GOG G2[Golgi]  (Golgi)

6501. KLMA_50368_OG_M1_M8_GNG_G4_GOG_G2 Mature
   KLMA 50368 OG M1 M8 GNG G4 GOG G2[Golgi] -> KLMA 50368 OG M1 M8 GNG G4 GOG G2 mature[Golgi]  (Golgi)

6502. KLMA 50381 M9 ERAD2B
   KLMA_50381_M9_misf -> KLMA_50381_M9_misf_G1  (endoplasmic reticulum)

6503. KLMA 50381 M9 GPImisfoldII
   KLMA_50381_M9_misf_G3 -> KLMA_50381_M9_misf_G4  (endoplasmic reticulum)

6504. KLMA_50381_M9_Survaliancecplx formation of misfoled protein_Yos9p_Hrd3p_Hrd1p_Usa1p_Der1p
   KLMA_50381_M9_misf_G4 -> KLMA_50381_M9_misf_G5  (endoplasmic reticulum)

6505. KLMA_50381_degradation_misfolding_c
   KLMA 50381 misfolding -> KLMA 50381 subunit  (cytoplasm)

6506. r_KLMA_50381_subunit_degradation
   828 ATP + 828 H2O + KLMA 50381 subunit -> 828 H+ + 828 ADP + 828 phosphate + 40 L-glycine + 55 L-serine + 42 L-glutamate + 20 L-glutamine + 45 L-aspartate + 21 L-alanine + 44 L-asparagine + 25 L-arginine + 27 L-threonine + 9 L-cysteine + 11 L-tryptophan + 22 L-methionine + 58 L-leucine + 24 L-valine + 40 L-isoleucine + 49 L-lysine + 29 L-proline + 20 L-histidine + 37 L-phenylalanine + 20 L-tyrosine  (cytoplasm)

6507. KLMA 50381 M9 cycle accumulation
   KLMA_50381_M9_misf -> KLMA_50381_M9_misf2  (endoplasmic reticulum)

6508. KLMA 50381 M8 GLNG Golgi N linked glycosylation I sec Och1p complex
   3 GDP-alpha-D-mannose[Golgi] + KLMA 50381 M8[Golgi] -> 3 GDP[Golgi] + KLMA 50381 M8 GNG G1[Golgi]  (Golgi)

6509. KLMA 50381 M8 GLNG Golgi N linked glycosylation II sec MPOLI complex
   3 GDP-alpha-D-mannose[Golgi] + KLMA 50381 M8 GNG G1[Golgi] -> 3 GDP[Golgi] + KLMA 50381 M8 GNG G2[Golgi]  (Golgi)

6510. KLMA 50381 M8 GLNG Golgi N linked glycosylation III sec MPoLII complex
   23.4 GDP-alpha-D-mannose[Golgi] + KLMA 50381 M8 GNG G2[Golgi] -> 23.4 GDP[Golgi] + KLMA 50381 M8 GNG G3[Golgi]  (Golgi)

6511. KLMA 50381 M8 GLNG Golgi N linked glycosylation II sec Mnn1p Mnn2p Mnn5p complex
   3 GDP-alpha-D-mannose[Golgi] + KLMA 50381 M8 GNG G3[Golgi] -> 3 GDP[Golgi] + KLMA 50381 M8 GNG G4[Golgi]  (Golgi)

6512. KLMA_50381_M8_GNG_G4 Mature
   KLMA 50381 M8 GNG G4[Golgi] -> KLMA 50381 M8 GNG G4 mature[Golgi]  (Golgi)

6513. KLMA 50381 M8 GNG G4 mature transportFromGolgiToOthercompartment
   KLMA 50381 M8 GNG G4 mature[Golgi] -> KLMA 50381 folding[Golgi]  (Golgi)

6514. KLMA 50390 OG M1 ERAD2B
   KLMA_50390_OG_M1_misf -> KLMA_50390_OG_M1_misf_G1  (endoplasmic reticulum)

6515. KLMA_50390_OG_M1_ER no real function3
   KLMA_50390_OG_M1_misf_G1 -> KLMA_50390_OG_M1_misf_G2  (endoplasmic reticulum)

6516. KLMA_50390_OG_M1_ER no real function4
   KLMA_50390_OG_M1_misf_G2 -> KLMA_50390_OG_M1_misf_G3  (endoplasmic reticulum)

6517. KLMA 50390 OG M1 GPImisfoldII
   KLMA_50390_OG_M1_misf_G3 -> KLMA_50390_OG_M1_misf_G4  (endoplasmic reticulum)

6518. KLMA 50390 OG M1 sec Cue1p Ubc6p Ubc7p Hrd1p Hrd3p Der1p complex
   KLMA_50390_OG_M1_misf_G4 -> KLMA_50390_OG_M1_misf_G5  (endoplasmic reticulum)

6519. KLMA 50390 OG M1 ERADM2 sec Cue1p Ubc6p Ubc7p Doa10p complex
   KLMA_50390_OG_M1_misf_G4 -> KLMA_50390_OG_M1_misf_G5  (endoplasmic reticulum)

6520. KLMA_50390_degradation_misfolding_c
   KLMA 50390 misfolding -> KLMA 50390 subunit  (cytoplasm)

6521. r_KLMA_50390_subunit_degradation
   535 ATP + 535 H2O + KLMA 50390 subunit -> 535 H+ + 535 ADP + 535 phosphate + 21 L-glycine + 40 L-serine + 30 L-glutamate + 12 L-glutamine + 27 L-aspartate + 22 L-alanine + 21 L-asparagine + 15 L-arginine + 29 L-threonine + 7 L-tryptophan + 2 L-methionine + 37 L-leucine + 36 L-valine + 26 L-isoleucine + 23 L-lysine + 14 L-proline + 8 L-histidine + 23 L-phenylalanine + 20 L-tyrosine  (cytoplasm)

6522. KLMA 50390 OG M1 cycle accumulation
   KLMA_50390_OG_M1_misf -> KLMA_50390_OG_M1_misf2  (endoplasmic reticulum)

6523. KLMA 50390 OG M1 GLOG Golgi O linked manosylation I sec Kre2p ktr1p ktr3p complex
   3 GDP-alpha-D-mannose[Golgi] + KLMA 50390 OG M1[Golgi] -> 3 GDP[Golgi] + KLMA 50390 OG M1 GOG G1[Golgi]  (Golgi)

6524. KLMA 50390 OG M1 GLOG Golgi O linked manosylation II sec Mnn1p complex
   2 GDP-alpha-D-mannose[Golgi] + KLMA 50390 OG M1 GOG G1[Golgi] -> 2 GDP[Golgi] + KLMA 50390 OG M1 GOG G2[Golgi]  (Golgi)

6525. KLMA_50390_OG_M1_GOG_G2 Mature
   KLMA 50390 OG M1 GOG G2[Golgi] -> KLMA 50390 OG M1 GOG G2 mature[Golgi]  (Golgi)

6526. KLMA_50396_ERAD2B
   KLMA_50396_misf -> KLMA_50396_misf_G1  (endoplasmic reticulum)

6527. KLMA_50396_ER no real function3
   KLMA_50396_misf_G1 -> KLMA_50396_misf_G2  (endoplasmic reticulum)

6528. KLMA_50396_ER no real function4
   KLMA_50396_misf_G2 -> KLMA_50396_misf_G3  (endoplasmic reticulum)

6529. KLMA 50396 GPImisfoldII
   KLMA_50396_misf_G3 -> KLMA_50396_misf_G4  (endoplasmic reticulum)

6530. KLMA_50396_Survaliancecplx formation of misfoled protein_Yos9p_Hrd3p_Hrd1p_Usa1p_Der1p
   KLMA_50396_misf_G4 -> KLMA_50396_misf_G5  (endoplasmic reticulum)

6531. KLMA 50396 ERAD sec Dsk2p Rad23p Uba1p complex
   KLMA 50396 misf G6 -> KLMA 50396 misfolding  (cytoplasm)

6532. KLMA_50396_degradation_misfolding_c
   KLMA 50396 misfolding -> KLMA 50396 subunit  (cytoplasm)

6533. r_KLMA_50396_subunit_degradation
   479 ATP + 479 H2O + KLMA 50396 subunit -> 479 H+ + 479 ADP + 479 phosphate + 33 L-glycine + 34 L-serine + 16 L-glutamate + 11 L-glutamine + 13 L-aspartate + 22 L-alanine + 13 L-asparagine + 14 L-arginine + 24 L-threonine + 4 L-cysteine + 4 L-tryptophan + 10 L-methionine + 39 L-leucine + 27 L-valine + 22 L-isoleucine + 22 L-lysine + 18 L-proline + 10 L-histidine + 15 L-phenylalanine + 19 L-tyrosine  (cytoplasm)

6534. KLMA_50396_cycle_accumulation
   KLMA_50396_misf -> KLMA_50396_misf2  (endoplasmic reticulum)

6535. KLMA_50396 Mature
   KLMA_50396[Golgi] -> KLMA 50396 mature[Golgi]  (Golgi)

6536. KLMA 50412 M9 ERAD2B
   KLMA_50412_M9_misf -> KLMA_50412_M9_misf_G1  (endoplasmic reticulum)

6537. KLMA 50412 M9 GPImisfoldII
   KLMA_50412_M9_misf_G3 -> KLMA_50412_M9_misf_G4  (endoplasmic reticulum)

6538. KLMA_50412_M9_Survaliancecplx formation of misfoled protein_Yos9p_Hrd3p_Hrd1p_Usa1p_Der1p
   KLMA_50412_M9_misf_G4 -> KLMA_50412_M9_misf_G5  (endoplasmic reticulum)

6539. KLMA_50412_degradation_misfolding_c
   KLMA 50412 misfolding -> KLMA 50412 subunit  (cytoplasm)

6540. r_KLMA_50412_subunit_degradation
   283 ATP + 283 H2O + KLMA 50412 subunit -> 283 H+ + 283 ADP + 283 phosphate + 8 L-glycine + 12 L-serine + 15 L-glutamate + 7 L-glutamine + 19 L-aspartate + 14 L-alanine + 12 L-asparagine + 11 L-arginine + 7 L-threonine + 3 L-cysteine + 2 L-tryptophan + 3 L-methionine + 24 L-leucine + 10 L-valine + 13 L-isoleucine + 17 L-lysine + 14 L-proline + 6 L-histidine + 10 L-phenylalanine + 12 L-tyrosine  (cytoplasm)

6541. KLMA 50412 M9 cycle accumulation
   KLMA_50412_M9_misf -> KLMA_50412_M9_misf2  (endoplasmic reticulum)

6542. KLMA 50412 M8 GLNG Golgi N linked glycosylation I sec Och1p complex
   2 GDP-alpha-D-mannose[Golgi] + KLMA 50412 M8[Golgi] -> 2 GDP[Golgi] + KLMA 50412 M8 GNG G1[Golgi]  (Golgi)

6543. KLMA 50412 M8 GLNG Golgi N linked glycosylation II sec MPOLI complex
   2 GDP-alpha-D-mannose[Golgi] + KLMA 50412 M8 GNG G1[Golgi] -> 2 GDP[Golgi] + KLMA 50412 M8 GNG G2[Golgi]  (Golgi)

6544. KLMA 50412 M8 GLNG Golgi N linked glycosylation III sec MPoLII complex
   15.6 GDP-alpha-D-mannose[Golgi] + KLMA 50412 M8 GNG G2[Golgi] -> 15.6 GDP[Golgi] + KLMA 50412 M8 GNG G3[Golgi]  (Golgi)

6545. KLMA 50412 M8 GLNG Golgi N linked glycosylation II sec Mnn1p Mnn2p Mnn5p complex
   2 GDP-alpha-D-mannose[Golgi] + KLMA 50412 M8 GNG G3[Golgi] -> 2 GDP[Golgi] + KLMA 50412 M8 GNG G4[Golgi]  (Golgi)

6546. KLMA_50412_M8_GNG_G4 Mature
   KLMA 50412 M8 GNG G4[Golgi] -> KLMA 50412 M8 GNG G4 mature[Golgi]  (Golgi)

6547. KLMA_50433_ERAD2B
   KLMA_50433_misf -> KLMA_50433_misf_G1  (endoplasmic reticulum)

6548. KLMA_50433_ER no real function3
   KLMA_50433_misf_G1 -> KLMA_50433_misf_G2  (endoplasmic reticulum)

6549. KLMA_50433_ER no real function4
   KLMA_50433_misf_G2 -> KLMA_50433_misf_G3  (endoplasmic reticulum)

6550. KLMA 50433 GPImisfoldII
   KLMA_50433_misf_G3 -> KLMA_50433_misf_G4  (endoplasmic reticulum)

6551. KLMA_50433_Survaliancecplx formation of misfoled protein_Yos9p_Hrd3p_Hrd1p_Usa1p_Der1p
   KLMA_50433_misf_G4 -> KLMA_50433_misf_G5  (endoplasmic reticulum)

6552. KLMA 50433 ERAD sec Dsk2p Rad23p Uba1p complex
   KLMA 50433 misf G6 -> KLMA 50433 misfolding  (cytoplasm)

6553. KLMA_50433_degradation_misfolding_c
   KLMA 50433 misfolding -> KLMA 50433 subunit  (cytoplasm)

6554. r_KLMA_50433_subunit_degradation
   409 ATP + 409 H2O + KLMA 50433 subunit -> 409 H+ + 409 ADP + 409 phosphate + 22 L-glycine + 30 L-serine + 15 L-glutamate + 12 L-glutamine + 8 L-aspartate + 20 L-alanine + 10 L-asparagine + 19 L-arginine + 30 L-threonine + 3 L-cysteine + 4 L-tryptophan + 12 L-methionine + 30 L-leucine + 31 L-valine + 18 L-isoleucine + 16 L-lysine + 11 L-proline + 4 L-histidine + 8 L-phenylalanine + 13 L-tyrosine  (cytoplasm)

6555. KLMA_50433_cycle_accumulation
   KLMA_50433_misf -> KLMA_50433_misf2  (endoplasmic reticulum)

6556. KLMA_50433 Mature
   KLMA_50433[Golgi] -> KLMA 50433 mature[Golgi]  (Golgi)

6557. KLMA_50434_ERAD2B
   KLMA_50434_misf -> KLMA_50434_misf_G1  (endoplasmic reticulum)

6558. KLMA_50434_ER no real function3
   KLMA_50434_misf_G1 -> KLMA_50434_misf_G2  (endoplasmic reticulum)

6559. KLMA_50434_ER no real function4
   KLMA_50434_misf_G2 -> KLMA_50434_misf_G3  (endoplasmic reticulum)

6560. KLMA 50434 GPImisfoldII
   KLMA_50434_misf_G3 -> KLMA_50434_misf_G4  (endoplasmic reticulum)

6561. KLMA_50434_Survaliancecplx formation of misfoled protein_Yos9p_Hrd3p_Hrd1p_Usa1p_Der1p
   KLMA_50434_misf_G4 -> KLMA_50434_misf_G5  (endoplasmic reticulum)

6562. KLMA 50434 ERAD sec Dsk2p Rad23p Uba1p complex
   KLMA 50434 misf G6 -> KLMA 50434 misfolding  (cytoplasm)

6563. KLMA_50434_degradation_misfolding_c
   KLMA 50434 misfolding -> KLMA 50434 subunit  (cytoplasm)

6564. r_KLMA_50434_subunit_degradation
   278 ATP + 278 H2O + KLMA 50434 subunit -> 278 H+ + 278 ADP + 278 phosphate + 11 L-glycine + 13 L-serine + 5 L-glutamate + 10 L-glutamine + 6 L-aspartate + 21 L-alanine + 7 L-asparagine + 8 L-arginine + 12 L-threonine + 5 L-cysteine + 4 L-tryptophan + 11 L-methionine + 28 L-leucine + 16 L-valine + 14 L-isoleucine + 10 L-lysine + 7 L-proline + 6 L-histidine + 9 L-phenylalanine + 12 L-tyrosine  (cytoplasm)

6565. KLMA_50434_cycle_accumulation
   KLMA_50434_misf -> KLMA_50434_misf2  (endoplasmic reticulum)

6566. KLMA_50434 Mature
   KLMA_50434[Golgi] -> KLMA 50434 mature[Golgi]  (Golgi)

6567. KLMA_50447_ERAD2B
   KLMA_50447_misf -> KLMA_50447_misf_G1  (endoplasmic reticulum)

6568. KLMA_50447_ER no real function3
   KLMA_50447_misf_G1 -> KLMA_50447_misf_G2  (endoplasmic reticulum)

6569. KLMA_50447_ER no real function4
   KLMA_50447_misf_G2 -> KLMA_50447_misf_G3  (endoplasmic reticulum)

6570. KLMA 50447 GPImisfoldII
   KLMA_50447_misf_G3 -> KLMA_50447_misf_G4  (endoplasmic reticulum)

6571. KLMA 50447 sec Cue1p Ubc6p Ubc7p Hrd1p Hrd3p Der1p complex
   KLMA_50447_misf_G4 -> KLMA_50447_misf_G5  (endoplasmic reticulum)

6572. KLMA_50447_ERADM2_sec_Cue1p_Ubc6p_Ubc7p_Doa10p_complex
   KLMA_50447_misf_G4 -> KLMA_50447_misf_G5  (endoplasmic reticulum)

6573. KLMA 50447 ERAD sec Dsk2p Rad23p Uba1p complex
   KLMA 50447 misf G6 -> KLMA 50447 misfolding  (cytoplasm)

6574. KLMA_50447_degradation_misfolding_c
   KLMA 50447 misfolding -> KLMA 50447 subunit  (cytoplasm)

6575. r_KLMA_50447_subunit_degradation
   79 ATP + 79 H2O + KLMA 50447 subunit -> 79 H+ + 79 ADP + 79 phosphate + 4 L-glycine + 6 L-serine + 5 L-glutamate + 2 L-glutamine + 3 L-aspartate + 8 L-alanine + 2 L-asparagine + 5 L-threonine + 3 L-methionine + 5 L-leucine + 7 L-valine + 2 L-isoleucine + 4 L-lysine + L-proline + 3 L-phenylalanine + 2 L-tyrosine  (cytoplasm)

6576. KLMA_50447_cycle_accumulation
   KLMA_50447_misf -> KLMA_50447_misf2  (endoplasmic reticulum)

6577. KLMA_50447 Mature
   KLMA_50447[Golgi] -> KLMA 50447 mature[Golgi]  (Golgi)

6578. KLMA_50469 folding into m
   KLMA 50469 peptide -> KLMA 50469 folding  (mitochondrion)

6579. KLMA_50469 Misfolding
   KLMA 50469 folding -> KLMA 50469 misfolding  (mitochondrion)

6580. KLMA_50469 Misfolding
   KLMA 50469 misfolding -> KLMA 50469 subunit  (mitochondrion)

6581. KLMA_50482_ERAD2B
   KLMA_50482_misf -> KLMA_50482_misf_G1  (endoplasmic reticulum)

6582. KLMA_50482_ER no real function3
   KLMA_50482_misf_G1 -> KLMA_50482_misf_G2  (endoplasmic reticulum)

6583. KLMA_50482_ER no real function4
   KLMA_50482_misf_G2 -> KLMA_50482_misf_G3  (endoplasmic reticulum)

6584. KLMA 50482 GPImisfoldII
   KLMA_50482_misf_G3 -> KLMA_50482_misf_G4  (endoplasmic reticulum)

6585. KLMA_50482_Survaliancecplx formation of misfoled protein_Yos9p_Hrd3p_Hrd1p_Usa1p_Der1p
   KLMA_50482_misf_G4 -> KLMA_50482_misf_G5  (endoplasmic reticulum)

6586. KLMA 50482 ERAD sec Dsk2p Rad23p Uba1p complex
   KLMA 50482 misf G6 -> KLMA 50482 misfolding  (cytoplasm)

6587. KLMA_50482_degradation_misfolding_c
   KLMA 50482 misfolding -> KLMA 50482 subunit  (cytoplasm)

6588. r_KLMA_50482_subunit_degradation
   192 ATP + 192 H2O + KLMA 50482 subunit -> 192 H+ + 192 ADP + 192 phosphate + 13 L-glycine + 14 L-serine + L-glutamate + 2 L-glutamine + 3 L-aspartate + 16 L-alanine + 7 L-asparagine + 10 L-arginine + 11 L-threonine + 2 L-cysteine + 2 L-tryptophan + 3 L-methionine + 11 L-leucine + 15 L-valine + 11 L-isoleucine + 5 L-lysine + 2 L-proline + 2 L-histidine + 17 L-phenylalanine + 2 L-tyrosine  (cytoplasm)

6589. KLMA_50482_cycle_accumulation
   KLMA_50482_misf -> KLMA_50482_misf2  (endoplasmic reticulum)

6590. KLMA_50482 Mature
   KLMA_50482[Golgi] -> KLMA 50482 mature[Golgi]  (Golgi)

6591. KLMA_50493 folding into m
   KLMA 50493 peptide -> KLMA 50493 folding  (mitochondrion)

6592. KLMA_50493 Misfolding
   KLMA 50493 folding -> KLMA 50493 misfolding  (mitochondrion)

6593. KLMA_50493 Misfolding
   KLMA 50493 misfolding -> KLMA 50493 subunit  (mitochondrion)

6594. KLMA 50506 OG M1 M9 ERAD2B
   KLMA_50506_OG_M1_M9_misf -> KLMA_50506_OG_M1_M9_misf_G1  (endoplasmic reticulum)

6595. KLMA 50506 OG M1 M9 GPImisfoldII
   KLMA_50506_OG_M1_M9_misf_G3 -> KLMA_50506_OG_M1_M9_misf_G4  (endoplasmic reticulum)

6596. KLMA_50506_OG_M1_M9_Survaliancecplx formation of misfoled protein_Yos9p_Hrd3p_Hrd1p_Usa1p_Der1p
   KLMA_50506_OG_M1_M9_misf_G4 -> KLMA_50506_OG_M1_M9_misf_G5  (endoplasmic reticulum)

6597. KLMA_50506_degradation_misfolding_c
   KLMA 50506 misfolding -> KLMA 50506 subunit  (cytoplasm)

6598. r_KLMA_50506_subunit_degradation
   1136 ATP + 1136 H2O + KLMA 50506 subunit -> 1136 H+ + 1136 ADP + 1136 phosphate + 54 L-glycine + 87 L-serine + 74 L-glutamate + 21 L-glutamine + 44 L-aspartate + 63 L-alanine + 40 L-asparagine + 41 L-arginine + 55 L-threonine + 10 L-cysteine + 15 L-tryptophan + 13 L-methionine + 84 L-leucine + 55 L-valine + 53 L-isoleucine + 49 L-lysine + 36 L-proline + 24 L-histidine + 38 L-phenylalanine + 19 L-tyrosine  (cytoplasm)

6599. KLMA 50506 OG M1 M9 cycle accumulation
   KLMA_50506_OG_M1_M9_misf -> KLMA_50506_OG_M1_M9_misf2  (endoplasmic reticulum)

6600. KLMA 50506 OG M1 M8 GLNG Golgi N linked glycosylation I sec Och1p complex
   5 GDP-alpha-D-mannose[Golgi] + KLMA 50506 OG M1 M8[Golgi] -> 5 GDP[Golgi] + KLMA 50506 OG M1 M8 GNG G1[Golgi]  (Golgi)